One subsystem of 645463.109.PATRIC.KEGGprot.bhi (csbl/cdifficile_diet_interactions), a genome-scale metabolic model of an organism or community that the file does not name: 9 reactions and 18 genes.
The model file names no subsystems; reactions are grouped by the subsystem or pathway that their identifiers have in BiGG, VMH, KEGG or MetaCyc, so a group may be only a fragment of its pathway.
The model names genes by KEGG entries, such as cdc:CD196_3397. These are probably homologs, not this organism's own genes.

reaction | equation | compartment | EC | gene rule | PMID
Phosphoglycolate Phosphatase, Glyoxysomal | 2-Phosphoglycolate + H2O → Phosphate + Glycolate | cytosol | 3.1.3.18 | cdc:CD196_3397 or cdc:CD196_2412 | -
(S)-2-Hydroxy-Acid Oxidase | Glycolate + O2 → Glyoxalate + H2O2 | cytosol | 1.1.3.15 | cdf:CD630_11730 or bts:Btus_1991 | -
2-Keto-4-Hydroxyglutaric Aldolase | 4-Hydroxy-2-oxoglutarate ⇌ Pyruvate + Glyoxalate | cytosol | 4.1.3.16, 4.1.3.42 | cdc:CD196_3441 | -
CAT | 2 H2O2 → 2 H2O + O2 | cytosol | 1.11.1.21, 1.11.1.6 | rsa:RSal33209_0845 | -
Aminomethyltransferase | NAD + Glycine + Tetrahydrofolate ⇌ NADH + CO2 + NH3 + 5-10-Methylenetetrahydrofolate | cytosol | 1.4.4.2, 1.8.1.4, 2.1.2.10 | cdc:CD196_1581 or cdc:CD196_0040 or cdc:CD196_0669 or cdc:CD196_1580 or cdf:CD630_07290 | -
Oxalate Decarboxylase | Oxalate + H+ → CO2 + Formate | cytosol | 4.1.1.2 | bbar:RHAL1_03023 | -
Nad+ Oxidoreductase | NAD + Formate → NADH + CO2 | cytosol | 1.17.1.9, 1.2.1.2 | colw:A3Q33_18170 or laqu:R2C4_16760 or chv:CHELV3228_0140 or tos:Theos_1375 or soh:D1869_01445 | -
(R)-Glycerate:NADP+ oxidoreductase | NADP + Glycerate ⇌ NADPH + H+ + Tartronate semialdehyde | cytosol | 1.1.1.60 | cdc:CD196_2655 | -
2-Hydroxy-3-Oxopropionate Reductase | NAD + Glycerate ⇌ NADH + H+ + Tartronate semialdehyde | cytosol | 1.1.1.60 | cdc:CD196_2655 | -

Subsystem: Glyoxylate and dicarboxylate metabolism